glycerolipid metabolism in Arabidopsis thaliana
Subsystem of Model Exported from COBRA Toolbox (emilpaulitz/PCM), a genome-scale metabolic model of Arabidopsis thaliana. It holds 5 reactions and 8 genes.

- NAD+ + Glycerol -> NADH + H+, proton + D-Glyceraldehyde in the chloroplast. glycerol:NAD+ oxidoreductase (EC 1.1.1.21, 1.1.1.72), encoded by GRMZM2G059314_T07.CDS or GRMZM2G059314_T01.CDS or GRMZM2G059314_T05.CDS or GRMZM2G059314_T02.CDS. Evidence and GPR from Uniprot or BRENDA
- UDP-Glucose + H+, proton + Sulfite -> H2O, water + UDP-6-sulfoquinovose in the chloroplast. UDP-sulfoquinovose synthase (EC 3.13.1.1), encoded by lcl_NC_029260.1_prot_XP_015639746.1_1729.
- H2O, water + NAD+ + D-Glyceraldehyde -> NADH + 2 H+, proton + Glycerate in the chloroplast. D-glyceraldehyde:NAD+ oxidoreductase (EC 1.2.1.3), encoded by ALDH3I1. Imported from aragem model, gpr from Uniprot
- Adenosine 5-triphosphate + Glycerol <-> Adenosine 5-diphosphate + H+, proton + sn-Glycerol 3-phosphate in the chloroplast. ATP:glycerol 3-phosphotransferase (EC 2.7.1.30), encoded by Potri.009G122300 or Potri.003G030900. Evidence and GPR from Uniprot or BRENDA
- NADP+ + Glycerol -> NADPH + H+, proton + D-Glyceraldehyde in the chloroplast. glycerol:NADP+ oxidoreductase (EC 1.1.1.2, 1.1.1.21, 1.1.1.372, 1.1.1.72), encoded by GRMZM2G059314_T07.CDS or GRMZM2G059314_T01.CDS or GRMZM2G059314_T05.CDS or GRMZM2G059314_T02.CDS. Evidence and GPR from Uniprot or BRENDA

Genes: lcl_NC_029260.1_prot_XP_015639746.1_1729, ALDH3I1, GRMZM2G059314_T07.CDS, GRMZM2G059314_T01.CDS, GRMZM2G059314_T05.CDS, GRMZM2G059314_T02.CDS, Potri.009G122300, Potri.003G030900